# Nucleotide metabolism - Diaphorobacter ruginosibacter
KEGG pathway drg01232
Organism: Diaphorobacter ruginosibacter (Prokaryotes > Bacteria > Betaproteobacteria > Diaphorobacter)
The steps and any description are KEGG's general ones. This genome's genes are matched to them by orthology.
Only part of this genome's gene assignments is listed here.
Class: Pathway map

[Deoxyribonucleotide biosynthesis, ADP/GDP/CDP/UDP => dATP/dGTP/dCTP/dUTP (module M00053, complete in this genome)]
1. ADP => dADP. dADP + Thioredoxin disulfide + H2O <=> Thioredoxin + ADP (R02017, EC 1.17.4.1). Catalysed by ribonucleoside-diphosphate reductase alpha chain: H9K76_02130, H9K76_19515; ribonucleoside-diphosphate reductase beta chain: H9K76_19520.
2. dADP <=> dATP. ATP + dADP <=> ADP + dATP (R01137, EC 2.7.4.6). Catalysed by nucleoside-diphosphate kinase: ndk (H9K76_16740).
3. New starting compound: GDP => dGDP. dGDP + Thioredoxin disulfide + H2O <=> GDP + Thioredoxin (R02019, EC 1.17.4.1). Catalysed by ribonucleoside-diphosphate reductase alpha chain: H9K76_02130, H9K76_19515; ribonucleoside-diphosphate reductase beta chain: H9K76_19520.
4. dGDP <=> dGTP. ATP + dGDP <=> ADP + dGTP (R01857, EC 2.7.4.6). Catalysed by nucleoside-diphosphate kinase: ndk.
5. New starting compound: CDP => dCDP. dCDP + Thioredoxin disulfide + H2O <=> Thioredoxin + CDP (R02024, EC 1.17.4.1). Catalysed by ribonucleoside-diphosphate reductase alpha chain: H9K76_02130, H9K76_19515; ribonucleoside-diphosphate reductase beta chain: H9K76_19520.
6. dCDP <=> dCTP. ATP + dCDP <=> ADP + dCTP (R02326, EC 2.7.4.6). Catalysed by nucleoside-diphosphate kinase: ndk.
7. New starting compound: UDP <=> dUDP. dUDP + Thioredoxin disulfide + H2O <=> Thioredoxin + UDP (R02018, EC 1.17.4.1). Catalysed by ribonucleoside-diphosphate reductase alpha chain: H9K76_02130, H9K76_19515; ribonucleoside-diphosphate reductase beta chain: H9K76_19520.
8. dUDP <=> dUTP. ATP + dUDP <=> ADP + dUTP (R02331, EC 2.7.4.6). Catalysed by nucleoside-diphosphate kinase: ndk.

[Pyrimidine deoxyribonucleotide biosynthesis, UDP => dTTP (module M00938, complete in this genome)]
1. UDP <=> dUDP. Reaction R02018 (H9K76_02130, H9K76_19515, H9K76_19520), as in step 7 of module M00053.
2. dUDP <=> dUTP. Reaction R02331 (ndk), as in step 8 of module M00053.
3. dUTP => dUMP. dUTP + H2O <=> dUMP + Diphosphate (R02100, EC 3.6.1.23). Catalysed by dUTP diphosphatase: dut (H9K76_05805).
4. dUMP => dTMP. dUMP + 5,10-Methylenetetrahydrofolate <=> Dihydrofolate + dTMP (R02101, EC 2.1.1.45). Catalysed by thymidylate synthase: H9K76_16480.
5. dTMP => dTDP. ATP + dTMP <=> ADP + dTDP (R02094, EC 2.7.4.9). Catalysed by dTMP kinase: H9K76_12395.
6. dTDP <=> dTTP. ATP + dTDP <=> ADP + dTTP (R02093, EC 2.7.4.6). Catalysed by nucleoside-diphosphate kinase: ndk.

[Guanine ribonucleotide biosynthesis, IMP => GDP,GTP (module M00050, complete in this genome)]
1. IMP => Xanthosine 5'-phosphate. IMP + NAD+ + H2O <=> Xanthosine 5'-phosphate + NADH + H+ (R01130, EC 1.1.1.205). Catalysed by IMP dehydrogenase: guaB (H9K76_14665).
2. Xanthosine 5'-phosphate => GMP. ATP + Xanthosine 5'-phosphate + Ammonia <=> AMP + Diphosphate + GMP (R01230, EC 6.3.5.2). Catalysed by GMP synthase (glutamine-hydrolysing): guaA (H9K76_14650). Alternatively: ATP + Xanthosine 5'-phosphate + L-Glutamine + H2O <=> AMP + Diphosphate + GMP + L-Glutamate (R01231, EC 6.3.5.2). Catalysed by GMP synthase (glutamine-hydrolysing): guaA.
3. GMP <=> GDP. ATP + GMP <=> ADP + GDP (R00332, EC 2.7.4.8). Catalysed by guanylate kinase: gmk (H9K76_05445).
4. GDP <=> GTP. ATP + GDP <=> ADP + GTP (R00330, EC 2.7.4.6). Catalysed by nucleoside-diphosphate kinase: ndk.

[Pyrimidine ribonucleotide biosynthesis, UMP => UDP/UTP,CDP/CTP (module M00052, complete in this genome)]
1. UMP <=> UDP. ATP + UMP <=> ADP + UDP (R00158, EC 2.7.4.22). Catalysed by uridylate kinase: H9K76_15255.
2. UDP <=> UTP. ATP + UDP <=> ADP + UTP (R00156, EC 2.7.4.6). Catalysed by nucleoside-diphosphate kinase: ndk.
3. UTP => CTP. ATP + UTP + Ammonia <=> ADP + Orthophosphate + CTP (R00571, EC 6.3.4.2). Catalysed by CTP synthase: H9K76_05745. Alternatively: ATP + UTP + L-Glutamine + H2O <=> ADP + Orthophosphate + CTP + L-Glutamate (R00573, EC 6.3.4.2). Catalysed by CTP synthase: H9K76_05745.
4. CTP <=> CDP. ATP + CDP <=> ADP + CTP (R00570, EC 2.7.4.6). Catalysed by nucleoside-diphosphate kinase: ndk.

[Adenine ribonucleotide degradation, AMP => Urate (module M00958, complete in this genome)]
1. AMP => IMP. Reaction R00181.
2. IMP => Inosine. IMP + H2O <=> Inosine + Orthophosphate (R01126, EC 3.1.3.5). Catalysed by 5'-nucleotidase: H9K76_03465; 5'/3'-nucleotidase: surE (H9K76_16770); 5'-nucleotidase / UDP-sugar diphosphatase: H9K76_03595.
3. From the substrate of step 1: AMP => Adenosine. AMP + H2O <=> Adenosine + Orthophosphate (R00183, EC 3.1.3.5). Catalysed by 5'-nucleotidase: H9K76_03465; 5'/3'-nucleotidase: surE; 5'-nucleotidase / UDP-sugar diphosphatase: H9K76_03595.
4. Adenosine => Inosine. Adenosine + H2O <=> Inosine + Ammonia (R01560, EC 3.5.4.4). Catalysed by purine-nucleoside/S-methyl-5'-thioadenosine phosphorylase / adenosine deaminase: pgeF (H9K76_11305).
5. Inosine <=> Hypoxanthine. Inosine + Orthophosphate <=> Hypoxanthine + alpha-D-Ribose 1-phosphate (R01863, EC 2.4.2.1). Catalysed by purine-nucleoside/S-methyl-5'-thioadenosine phosphorylase / adenosine deaminase: pgeF; purine/pyrimidine-nucleoside phosphorylase: H9K76_13220.
6. Hypoxanthine => Xanthine. Hypoxanthine + NAD+ + H2O <=> Xanthine + NADH + H+ (R01768, EC 1.17.1.4). Catalysed by xanthine dehydrogenase small subunit: xdhA (H9K76_06085), xdhA (H9K76_11875); xanthine dehydrogenase large subunit: xdhB (H9K76_06080), xdhB (H9K76_11880).
7. Xanthine => Urate. Xanthine + NAD+ + H2O <=> Urate + NADH + H+ (R02103, EC 1.17.1.4). Catalysed by xanthine dehydrogenase small subunit: xdhA; xanthine dehydrogenase large subunit: xdhB.

[Adenine ribonucleotide biosynthesis, IMP => ADP,ATP (module M00049, complete in this genome)]
1. IMP => N6-(1,2-Dicarboxyethyl)-AMP. Reaction R01135.
2. N6-(1,2-Dicarboxyethyl)-AMP => AMP. N6-(1,2-Dicarboxyethyl)-AMP <=> Fumarate + AMP (R01083, EC 4.3.2.2). Catalysed by adenylosuccinate lyase: purB (H9K76_21580).
3. AMP <=> ADP. ATP + AMP <=> 2 ADP (R00127, EC 2.7.4.3). Catalysed by adenylate kinase: adk (H9K76_12185).
4. ADP <=> ATP. ATP + NDP <=> ADP + Nucleoside triphosphate (R00331, EC 2.7.4.6). Catalysed by nucleoside-diphosphate kinase: ndk.

[Guanine ribonucleotide degradation, GMP => Urate (module M00959, complete in this genome)]
1. GMP => Guanosine. GMP + H2O <=> Guanosine + Orthophosphate (R01227, EC 3.1.3.5). Catalysed by 5'-nucleotidase: H9K76_03465; 5'/3'-nucleotidase: surE; 5'-nucleotidase / UDP-sugar diphosphatase: H9K76_03595.
2. Guanosine <=> Guanine. Guanosine + Orthophosphate <=> Guanine + alpha-D-Ribose 1-phosphate (R02147, EC 2.4.2.1). Catalysed by purine-nucleoside/S-methyl-5'-thioadenosine phosphorylase / adenosine deaminase: pgeF; purine/pyrimidine-nucleoside phosphorylase: H9K76_13220.
3. Guanine => Xanthine. Guanine + H2O <=> Xanthine + Ammonia (R01676, EC 3.5.4.3). Catalysed by guanine deaminase: guaD (H9K76_16890).
4. Xanthine => Urate. Reaction R02103 (xdhA, xdhB), as in step 7 of module M00958.

[Further reactions]
- GMP => IMP. IMP + Ammonia + NADP+ <=> GMP + NADPH + H+ (R01134, EC 1.7.1.7). Catalysed by GMP reductase: H9K76_03950.
- dGMP => Deoxyguanosine. dGMP + H2O <=> Deoxyguanosine + Orthophosphate (R01968, EC 3.1.3.5). Catalysed by 5'-nucleotidase: H9K76_03465; 5'/3'-nucleotidase: surE; 5'-nucleotidase / UDP-sugar diphosphatase: H9K76_03595.
- dGMP <=> dGDP. ATP + dGMP <=> ADP + dGDP (R02090, EC 2.7.4.8). Catalysed by guanylate kinase: gmk.
- Cytosine => Uracil. Cytosine + H2O <=> Uracil + Ammonia (R00974, EC 3.5.4.1). Catalysed by cytosine/creatinine deaminase: H9K76_09900, H9K76_21105.
- Uracil => UMP. UMP + Diphosphate <=> Uracil + 5-Phospho-alpha-D-ribose 1-diphosphate (R00966, EC 2.4.2.9). Catalysed by uracil phosphoribosyltransferase: upp (H9K76_10495); pyrimidine operon attenuation protein / uracil phosphoribosyltransferase: pyrR (H9K76_19225).
- UMP => Uridine. UMP + H2O <=> Uridine + Orthophosphate (R00963, EC 3.1.3.5). Catalysed by 5'-nucleotidase: H9K76_03465; 5'/3'-nucleotidase: surE; 5'-nucleotidase / UDP-sugar diphosphatase: H9K76_03595.
- Uridine <=> Uracil. Uridine + Orthophosphate <=> Uracil + alpha-D-Ribose 1-phosphate (R01876, EC 2.4.2.2). Catalysed by purine/pyrimidine-nucleoside phosphorylase: H9K76_13220.
- CMP => Cytidine. CMP + H2O <=> Cytidine + Orthophosphate (R00511, EC 3.1.3.5). Catalysed by 5'-nucleotidase: H9K76_03465; 5'/3'-nucleotidase: surE; 5'-nucleotidase / UDP-sugar diphosphatase: H9K76_03595.
- Cytidine <=> Cytosine. Cytidine + Orthophosphate <=> Cytosine + alpha-D-Ribose 1-phosphate (R02296, EC 2.4.2.2). Catalysed by purine/pyrimidine-nucleoside phosphorylase: H9K76_13220.
- dUMP => dUDP. ATP + dUMP <=> ADP + dUDP (R02098, EC 2.7.4.9). Catalysed by dTMP kinase: H9K76_12395.
- dUMP => Deoxyuridine. dUMP + H2O <=> Deoxyuridine + Orthophosphate (R02102, EC 3.1.3.5). Catalysed by 5'-nucleotidase: H9K76_03465; 5'/3'-nucleotidase: surE; 5'-nucleotidase / UDP-sugar diphosphatase: H9K76_03595.
- dCMP => Deoxycytidine. dCMP + H2O <=> Deoxycytidine + Orthophosphate (R01664, EC 3.1.3.5). Catalysed by 5'-nucleotidase: H9K76_03465; 5'/3'-nucleotidase: surE; 5'-nucleotidase / UDP-sugar diphosphatase: H9K76_03595.
- dCTP => dUTP. dCTP + H2O <=> dUTP + Ammonia (R02325, EC 3.5.4.13). Catalysed by dCTP deaminase: H9K76_16885.
- dTMP => Thymidine. dTMP + H2O <=> Thymidine + Orthophosphate (R01569, EC 3.1.3.5). Catalysed by 5'-nucleotidase: H9K76_03465; 5'/3'-nucleotidase: surE; 5'-nucleotidase / UDP-sugar diphosphatase: H9K76_03595.
- Thymidine <=> Thymine. Thymidine + Orthophosphate <=> Thymine + 2-Deoxy-D-ribose 1-phosphate (R01570, EC 2.4.2.2). Catalysed by purine/pyrimidine-nucleoside phosphorylase: H9K76_13220.
- dTTP => dTMP. dTTP + H2O <=> dTMP + Diphosphate (R11323, EC 3.6.1.-). Catalysed by nucleoside triphosphate pyrophosphatase: maf (H9K76_10555).
- Adenosine <=> AMP. ATP + Adenosine <=> ADP + AMP (R00185, EC 2.7.1.20). Catalysed by adenosine kinase: H9K76_19530.
- Adenosine <=> Adenine. Adenosine + Orthophosphate <=> Adenine + alpha-D-Ribose 1-phosphate (R01561, EC 2.4.2.1). Catalysed by purine-nucleoside/S-methyl-5'-thioadenosine phosphorylase / adenosine deaminase: pgeF; purine/pyrimidine-nucleoside phosphorylase: H9K76_13220.
- Xanthosine 5'-phosphate => Xanthosine. Xanthosine 5'-phosphate + H2O <=> Xanthosine + Orthophosphate (R02719, EC 3.1.3.5). Catalysed by 5'-nucleotidase: H9K76_03465; 5'/3'-nucleotidase: surE; 5'-nucleotidase / UDP-sugar diphosphatase: H9K76_03595.
- Xanthosine <=> Xanthine. Xanthosine + Orthophosphate <=> Xanthine + alpha-D-Ribose 1-phosphate (R02297, EC 2.4.2.1). Catalysed by purine/pyrimidine-nucleoside phosphorylase: H9K76_13220.
- UTP => UMP. UTP + H2O <=> UMP + Diphosphate (R00662, EC 3.6.1.-). Catalysed by nucleoside triphosphate pyrophosphatase: maf; UTP pyrophosphatase: H9K76_16320.
- CTP => CMP. CTP + H2O <=> CMP + Diphosphate (R00515, EC 3.6.1.-). Catalysed by nucleoside triphosphate pyrophosphatase: maf.
- XTP => Xanthosine 5'-phosphate. XTP + H2O <=> Xanthosine 5'-phosphate + Diphosphate (R02720, EC 3.6.1.66). Catalysed by XTP/dITP diphosphohydrolase: rdgB (H9K76_05420).
- dIDP <=> dITP. ATP + dIDP <=> ADP + dITP (R03530, EC 2.7.4.6). Catalysed by nucleoside-diphosphate kinase: ndk.
- dITP => 2'-Deoxyinosine 5'-phosphate. dITP + H2O <=> 2'-Deoxyinosine 5'-phosphate + Diphosphate (R03531, EC 3.6.1.66). Catalysed by XTP/dITP diphosphohydrolase: rdgB.
- 2'-Deoxyinosine 5'-phosphate => Deoxyinosine. 2'-Deoxyinosine 5'-phosphate + H2O <=> Deoxyinosine + Orthophosphate (R12958, EC 3.1.3.5). Catalysed by 5'-nucleotidase: H9K76_03465; 5'/3'-nucleotidase: surE; 5'-nucleotidase / UDP-sugar diphosphatase: H9K76_03595.
- IDP <=> ITP. ATP + IDP <=> ADP + ITP (R00722, EC 2.7.4.6). Catalysed by nucleoside-diphosphate kinase: ndk.
- dAMP <=> dADP. ATP + dAMP <=> ADP + dADP (R01547, EC 2.7.4.3). Catalysed by adenylate kinase: adk.
- dAMP => Deoxyadenosine. dAMP + H2O <=> Deoxyadenosine + Orthophosphate (R02088, EC 3.1.3.5). Catalysed by 5'-nucleotidase: H9K76_03465; 5'/3'-nucleotidase: surE; 5'-nucleotidase / UDP-sugar diphosphatase: H9K76_03595.

[Modules complete in this genome]
- Adenine ribonucleotide biosynthesis, IMP => ADP,ATP (M00049)
- Guanine ribonucleotide biosynthesis, IMP => GDP,GTP (M00050)
- Pyrimidine ribonucleotide biosynthesis, UMP => UDP/UTP,CDP/CTP (M00052)
- Deoxyribonucleotide biosynthesis, ADP/GDP/CDP/UDP => dATP/dGTP/dCTP/dUTP (M00053)
- Pyrimidine deoxyribonucleotide biosynthesis, UDP => dTTP (M00938)
- Guanine ribonucleotide degradation, GMP => Urate (M00959)
- Adenine ribonucleotide degradation, AMP => Urate (M00958)
